C_beijerinckii_13821 (DriesClose/Validation-PaRMMoSaHN): bile acid biosynthesis, neutral pathway
Organism: an organism or community that the file does not name
11 reactions and 3 genes.

- Glycine + Choloyl-CoA -> 2 H+ + CoA + Glycocholate in the cytosol. Choloyl-CoA:glycine N-choloyltransferase (EC 2.3.1.65), encoded by EGBHEG_20490. KEGG R03718; MetaNetX MNXR108368.
- Propionyl-CoA + Choloyl-CoA <-> CoA + 3alpha,7alpha,12alpha-Trihydroxy-5beta-24-oxocholestanoyl-CoA in the cytosol. 3alpha,7alpha,12alpha-trihydroxy-5beta-cholanoyl-CoA:propanoyl-CoA C-acyltransferase (EC 2.3.1.176, 2.3.1.154), encoded by EGBHEG_13825. KEGG R03719; MetaNetX MNXR108369.
- Taurine + Choloyl-CoA -> 2 H+ + CoA + Taurocholate in the cytosol. Choloyl-CoA:glycine N-choloyltransferase (EC 2.3.1.65), encoded by EGBHEG_20490. KEGG R03720; MetaNetX MNXR108370.
- H2O + 3alpha,7alpha-Dihydroxy-5beta-cholest-24-enoyl-CoA <-> 3alpha,7alpha,24-Trihydroxy-5beta-cholestanoyl-CoA in the cytosol. 3alpha,7alpha,24-trihydroxy-5beta-cholestanoyl-CoA hydro-lyase [3alpha,7alpha-dihydroxy-5beta-cholest-24-enoyl-CoA-forming] (EC 4.2.1.107), encoded by EGBHEG_18890. KEGG R04809; MetaNetX MNXR109133.
- 3alpha,7alpha,12alpha,24-Tetrahydroxy-5beta-cholestanoyl-CoA <-> H2O + 3alpha,7alpha,12alpha-Trihydroxy-5beta-cholest-24-enoyl-CoA in the cytosol. (24R,25R)-3alpha,7alpha,12alpha,24-tetrahydroxy-5beta-cholestanoyl-CoA hydro-lyase (EC 4.2.1.107), encoded by EGBHEG_18890. KEGG R04813; MetaNetX MNXR109137.
- (24R,25R)-3alpha,7alpha,12alpha,24-Tetrahydroxy-5beta-cholestan-26- oyl-CoA <-> H2O + 3alpha,7alpha,12alpha-Trihydroxy-5beta-cholest-24-enoyl-CoA in the cytosol. (24R,25R)-3alpha,7alpha,12alpha,24-tetrahydroxy-5beta-cholestanoyl-CoA hydro-lyase (EC 4.2.1.107), encoded by EGBHEG_18890.
- Glycine + Chenodeoxyglycocholoyl-CoA -> 2 H+ + CoA + Chenodeoxyglycocholate in the cytosol. Chenodeoxyglycocholoyl-CoA:glycine N-choloyltransferase (EC 2.3.1.65), encoded by EGBHEG_20490.
- Propionyl-CoA + 4,8,12-Trimethyltridecanoyl-CoA <-> CoA + 3-Oxopristanoyl-CoA in the cytosol. 4,8,12-Trimethyltridecanoyl-CoA:propanoyl-CoA C2-4,8,12-trimethyltridecanoyltransferase (EC 2.3.1.176, 2.3.1.154), encoded by EGBHEG_13825. KEGG R05330; MetaNetX MNXR109488.
- Propionyl-CoA + Chenodeoxycholoyl-CoA <-> CoA + 3alpha,7alpha-Dihydroxy-5beta-24-oxocholestanoyl-CoA in the cytosol. Propanoyl-CoA:acetyl-CoA C-acyltransferase (EC 2.3.1.176, 2.3.1.154), encoded by EGBHEG_13825. KEGG R04811; MetaNetX MNXR109135.
- Glycine + Chenodeoxycholoyl-CoA -> 2 H+ + CoA + Glycochenodeoxycholate in the cytosol. 3alpha,7alpha-dihydroxy-5beta-cholanoyl-CoA:glycineN-choloyltransferase (EC 2.3.1.65), encoded by EGBHEG_20490. KEGG R08744; MetaNetX MNXR96205.
- Taurine + Chenodeoxycholoyl-CoA -> 2 H+ + CoA + Taurochenodeoxycholate in the cytosol. 3alpha,7alpha-dihydroxy-5beta-cholanoyl-CoA:taurineN-choloyltransferase (EC 2.3.1.65), encoded by EGBHEG_20490. KEGG R08745; MetaNetX MNXR96207.

Genes: EGBHEG_20490, EGBHEG_13825, EGBHEG_18890